AGORA2 Escherichia coli O157 H7 str TW14588: Transport, periplasmatic (part 6 of 6)
Organism: Escherichia coli O157 H7 str TW14588
1132 reactions.

- H+ [periplasm] + SCH 488128 [periplasm] => H+ [cytosol] + SCH 488128 [cytosol]. Glucuronate transport in via proton symport SCH 488128, periplasmatic, no gene assigned.
- SCH 57871 Glucuronide [extracellular space] <=> SCH 57871 Glucuronide [periplasm]. SCH 57871 Glucuronide diffusion extracellular to periplasm, no gene assigned.
- H+ [periplasm] + SCH 57871 Glucuronide [periplasm] => H+ [cytosol] + SCH 57871 Glucuronide [cytosol]. Glucuronate transport in via proton symport SCH 57871 Glucuronide, periplasmatic, no gene assigned.
- SCH 57871 [cytosol] => SCH 57871 [periplasm]. beta-glucuronidase reaction product export SCH 57871, periplasmatic, no gene assigned.
- SCH 57871 [extracellular space] <=> SCH 57871 [periplasm]. SCH 57871 diffusion extracellular to periplasm, no gene assigned.
- selenite [extracellular space] <=> selenite [periplasm]. selenite diffusion extracellular to periplasm, no gene assigned.
- selenate [extracellular space] <=> selenate [periplasm]. selenate diffusion extracellular to periplasm, no gene assigned.
- D-serine [extracellular space] <=> D-serine [periplasm]. D-serine diffusion extracellular to periplasm, no gene assigned.
- H+ [periplasm] + D-serine [periplasm] <=> H+ [cytosol] + D-serine [cytosol]. d_Serine transport via proton symport, periplasmatic, no gene assigned.
- L-serine [extracellular space] <=> L-serine [periplasm]. L-serine diffusion extracellular to periplasm, no gene assigned.
- H+ [periplasm] + L-serine [periplasm] => H+ [cytosol] + L-serine [cytosol]. Major Facilitator (Mfs) Tcdb:2.A.18.8.1, periplasmatic, no gene assigned.
- L-serine [periplasm] <=> L-serine [cytosol]. Major Facilitator (Mfs) Tcdb:2.A.1.44.1, periplasmatic, no gene assigned.
- Nw 1689 Acyl Glucuronide [extracellular space] <=> Nw 1689 Acyl Glucuronide [periplasm]. Nw 1689 Acyl Glucuronide diffusion extracellular to periplasm, no gene assigned.
- H+ [periplasm] + Nw 1689 Acyl Glucuronide [periplasm] => H+ [cytosol] + Nw 1689 Acyl Glucuronide [cytosol]. Glucuronate transport in via proton symport Nw 1689 Acyl Glucuronide, periplasmatic, no gene assigned.
- Nw 1689 (N-Dealkylated Safinamide) [cytosol] => Nw 1689 (N-Dealkylated Safinamide) [periplasm]. beta-glucuronidase reaction product export Nw 1689 (N-Dealkylated Safinamide), periplasmatic, no gene assigned.
- Nw 1689 (N-Dealkylated Safinamide) [extracellular space] <=> Nw 1689 (N-Dealkylated Safinamide) [periplasm]. Nw 1689 (N-Dealkylated Safinamide) diffusion extracellular to periplasm, no gene assigned.
- Sulfathiazole Glucuronide [extracellular space] <=> Sulfathiazole Glucuronide [periplasm]. Sulfathiazole Glucuronide diffusion extracellular to periplasm, no gene assigned.
- H+ [periplasm] + Sulfathiazole Glucuronide [periplasm] => H+ [cytosol] + Sulfathiazole Glucuronide [cytosol]. Glucuronate transport in via proton symport Sulfathiazole Glucuronide, periplasmatic, no gene assigned.
- Sulfathiazole [cytosol] => Sulfathiazole [periplasm]. beta-glucuronidase reaction product export Sulfathiazole, periplasmatic, no gene assigned.
- Sulfathiazole [extracellular space] <=> Sulfathiazole [periplasm]. Sulfathiazole diffusion extracellular to periplasm, no gene assigned.
- Siroheme [extracellular space] <=> Siroheme [periplasm]. Siroheme diffusion extracellular to periplasm, no gene assigned.
- ATP [cytosol] + H2O [cytosol] + Siroheme [periplasm] => ADP [cytosol] + H+ [cytosol] + phosphate [cytosol] + Siroheme [cytosol]. Siroheme transport via ABC system, periplasmatic, no gene assigned.
- simvastatin-acyl-glucuronide [extracellular space] <=> simvastatin-acyl-glucuronide [periplasm]. simvastatin-acyl-glucuronide diffusion extracellular to periplasm, no gene assigned.
- H+ [periplasm] + simvastatin-acyl-glucuronide [periplasm] => H+ [cytosol] + simvastatin-acyl-glucuronide [cytosol]. Glucuronate transport in via proton symport simvastatin-acyl-glucuronide, periplasmatic, no gene assigned.
- 2-Sulfamoylacetylphenol Glucuronide [extracellular space] <=> 2-Sulfamoylacetylphenol Glucuronide [periplasm]. 2-Sulfamoylacetylphenol Glucuronide diffusion extracellular to periplasm, no gene assigned.
- H+ [periplasm] + 2-Sulfamoylacetylphenol Glucuronide [periplasm] => H+ [cytosol] + 2-Sulfamoylacetylphenol Glucuronide [cytosol]. Glucuronate transport in via proton symport 2-Sulfamoylacetylphenol Glucuronide, periplasmatic, no gene assigned.
- 2-Sulfamoylacetylphenol [cytosol] => 2-Sulfamoylacetylphenol [periplasm]. beta-glucuronidase reaction product export 2-Sulfamoylacetylphenol, periplasmatic, no gene assigned.
- 2-Sulfamoylacetylphenol [extracellular space] <=> 2-Sulfamoylacetylphenol [periplasm]. 2-Sulfamoylacetylphenol diffusion extracellular to periplasm, no gene assigned.
- simvastatin dihydroxy acid form [cytosol] => simvastatin dihydroxy acid form [periplasm]. beta-glucuronidase reaction product export simvastatin dihydroxy acid form, periplasmatic, no gene assigned.
- simvastatin dihydroxy acid form [extracellular space] <=> simvastatin dihydroxy acid form [periplasm]. simvastatin dihydroxy acid form diffusion extracellular to periplasm, no gene assigned.
- SN38 glucuronide [extracellular space] <=> SN38 glucuronide [periplasm]. SN38 glucuronide diffusion extracellular to periplasm, no gene assigned.
- H+ [periplasm] + SN38 glucuronide [periplasm] => H+ [cytosol] + SN38 glucuronide [cytosol]. Glucuronate transport in via proton symport SN38 glucuronide, periplasmatic, no gene assigned.
- SN-38 [cytosol] => SN-38 [periplasm]. beta-glucuronidase reaction product export SN-38 (active metabolite of irinotecan), periplasmatic, no gene assigned.
- SN-38 [extracellular space] <=> SN-38 [periplasm]. SN-38 diffusion extracellular to periplasm, no gene assigned.
- sulfate [extracellular space] <=> sulfate [periplasm]. sulfate diffusion extracellular to periplasm, no gene assigned.
- H+ [periplasm] + sulfate [periplasm] <=> H+ [cytosol] + sulfate [cytosol]. sulfate transport in via proton symport, periplasmatic, no gene assigned.
- ATP [cytosol] + H2O [cytosol] + sulfate [periplasm] => ADP [cytosol] + H+ [cytosol] + phosphate [cytosol] + sulfate [cytosol]. sulfate transport via ABC system, periplasmatic (EC 3.6.3.25), no gene assigned.
- Spermidine [extracellular space] <=> Spermidine [periplasm]. Spermidine diffusion extracellular to periplasm, no gene assigned.
- ATP [cytosol] + H2O [cytosol] + Spermidine [periplasm] => ADP [cytosol] + H+ [cytosol] + phosphate [cytosol] + Spermidine [cytosol]. spermidine transport via ABC system, periplasmatic (EC 3.6.3.31), no gene assigned.
- Sulfinpyrazone Glucuronide [extracellular space] <=> Sulfinpyrazone Glucuronide [periplasm]. Sulfinpyrazone Glucuronide diffusion extracellular to periplasm, no gene assigned.
- H+ [periplasm] + Sulfinpyrazone Glucuronide [periplasm] => H+ [cytosol] + Sulfinpyrazone Glucuronide [cytosol]. Glucuronate transport in via proton symport Sulfinpyrazone Glucuronide, periplasmatic, no gene assigned.
- Sulfinpyrazone Sulfone Glucuronide [extracellular space] <=> Sulfinpyrazone Sulfone Glucuronide [periplasm]. Sulfinpyrazone Sulfone Glucuronide diffusion extracellular to periplasm, no gene assigned.
- H+ [periplasm] + Sulfinpyrazone Sulfone Glucuronide [periplasm] => H+ [cytosol] + Sulfinpyrazone Sulfone Glucuronide [cytosol]. Glucuronate transport in via proton symport Sulfinpyrazone Sulfone Glucuronide, periplasmatic, no gene assigned.
- Sulfinpyrazone Sulfone [cytosol] => Sulfinpyrazone Sulfone [periplasm]. beta-glucuronidase reaction product export Sulfinpyrazone Sulfone, periplasmatic, no gene assigned.
- Sulfinpyrazone Sulfone [extracellular space] <=> Sulfinpyrazone Sulfone [periplasm]. Sulfinpyrazone Sulfone diffusion extracellular to periplasm, no gene assigned.
- Sulfinpyrazone [cytosol] => Sulfinpyrazone [periplasm]. beta-glucuronidase reaction product export Sulfinpyrazone, periplasmatic, no gene assigned.
- Sulfinpyrazone [extracellular space] <=> Sulfinpyrazone [periplasm]. Sulfinpyrazone diffusion extracellular to periplasm, no gene assigned.
- Sitagliptin M3 (Ether Glucuronide Conjugate Of A Hydroxylated Derivative) [extracellular space] <=> Sitagliptin M3 (Ether Glucuronide Conjugate Of A Hydroxylated Derivative) [periplasm]. Sitagliptin M3 (Ether Glucuronide Conjugate Of A Hydroxylated Derivative) diffusion extracellular to periplasm, no gene assigned.
- H+ [periplasm] + Sitagliptin M3 (Ether Glucuronide Conjugate Of A Hydroxylated Derivative) [periplasm] => H+ [cytosol] + Sitagliptin M3 (Ether Glucuronide Conjugate Of A Hydroxylated Derivative) [cytosol]. Glucuronate transport in via proton symport Sitagliptin M3 (Ether Glucuronide Conjugate Of A Hydroxylated Derivative), periplasm... <Preview truncated at 128 characters>, no gene assigned.
- Sitagliptin M4 (N-Carbomyl Glucuronide Conjugate) [extracellular space] <=> Sitagliptin M4 (N-Carbomyl Glucuronide Conjugate) [periplasm]. Sitagliptin M4 (N-Carbomyl Glucuronide Conjugate) diffusion extracellular to periplasm, no gene assigned.
- H+ [periplasm] + Sitagliptin M4 (N-Carbomyl Glucuronide Conjugate) [periplasm] => H+ [cytosol] + Sitagliptin M4 (N-Carbomyl Glucuronide Conjugate) [cytosol]. Glucuronate transport in via proton symport Sitagliptin M4 (N-Carbomyl Glucuronide Conjugate), periplasmatic, no gene assigned.
- Sitagliptin [cytosol] => Sitagliptin [periplasm]. beta-glucuronidase reaction product export Sitagliptin, periplasmatic, no gene assigned.
- Sitagliptin [extracellular space] <=> Sitagliptin [periplasm]. Sitagliptin diffusion extracellular to periplasm, no gene assigned.
- Sucrose [extracellular space] <=> Sucrose [periplasm]. Sucrose diffusion extracellular to periplasm, no gene assigned.
- Phosphoenolpyruvate [cytosol] + Sucrose [periplasm] => Pyruvate [cytosol] + Sucrose 6-phosphate [cytosol]. sucrose transport via PEP:Pyr PTS, periplasmatic, no gene assigned.
- sulfoacetate [extracellular space] <=> sulfoacetate [periplasm]. sulfoacetate diffusion extracellular to periplasm, no gene assigned.
- ATP [cytosol] + H2O [cytosol] + sulfoacetate [periplasm] => ADP [cytosol] + H+ [cytosol] + phosphate [cytosol] + sulfoacetate [cytosol]. sulfoacetate transport via ABC system, periplasmatic, no gene assigned.
- S-4-Hydroxywarfarin Glucuronate [extracellular space] <=> S-4-Hydroxywarfarin Glucuronate [periplasm]. S-4-Hydroxywarfarin Glucuronate diffusion extracellular to periplasm, no gene assigned.
- S-4-Hydroxywarfarin Glucuronate [periplasm] + H+ [periplasm] => S-4-Hydroxywarfarin Glucuronate [cytosol] + H+ [cytosol]. Glucuronate transport in via proton symport S-4-Hydroxywarfarin Glucuronate, periplasmatic, no gene assigned.
- S-4-Hydroxywarfarin [cytosol] => S-4-Hydroxywarfarin [periplasm]. beta-glucuronidase reaction product export S-4-Hydroxywarfarin, periplasmatic, no gene assigned.
- S-4-Hydroxywarfarin [extracellular space] <=> S-4-Hydroxywarfarin [periplasm]. S-4-Hydroxywarfarin diffusion extracellular to periplasm, no gene assigned.
- S-6-Hydroxywarfarin Glucuronate [extracellular space] <=> S-6-Hydroxywarfarin Glucuronate [periplasm]. S-6-Hydroxywarfarin Glucuronate diffusion extracellular to periplasm, no gene assigned.
- S-6-Hydroxywarfarin Glucuronate [periplasm] + H+ [periplasm] => S-6-Hydroxywarfarin Glucuronate [cytosol] + H+ [cytosol]. Glucuronate transport in via proton symport S-6-Hydroxywarfarin Glucuronate, periplasmatic, no gene assigned.
- S-6-Hydroxywarfarin [cytosol] => S-6-Hydroxywarfarin [periplasm]. beta-glucuronidase reaction product export S-6-Hydroxywarfarin, periplasmatic, no gene assigned.
- S-6-Hydroxywarfarin [extracellular space] <=> S-6-Hydroxywarfarin [periplasm]. S-6-Hydroxywarfarin diffusion extracellular to periplasm, no gene assigned.
- D-Tagaturonate [extracellular space] <=> D-Tagaturonate [periplasm]. D-Tagaturonate diffusion extracellular to periplasm, no gene assigned.
- ATP [cytosol] + H2O [cytosol] + D-Tagaturonate [periplasm] => ADP [cytosol] + H+ [cytosol] + phosphate [cytosol] + D-Tagaturonate [cytosol]. D-Tagaturonate transport via ABC system, periplasmatic, no gene assigned.
- N-(2-Methyl-3-Chlorophenyl)-Anthranilic Acid [extracellular space] <=> N-(2-Methyl-3-Chlorophenyl)-Anthranilic Acid [periplasm]. N-(2-Methyl-3-Chlorophenyl)-Anthranilic Acid diffusion extracellular to periplasm, no gene assigned.
- H+ [periplasm] + N-(2-Methyl-3-Chlorophenyl)-Anthranilic Acid [periplasm] => H+ [cytosol] + N-(2-Methyl-3-Chlorophenyl)-Anthranilic Acid [cytosol]. Glucuronate transport in via proton symport N-(2-Methyl-3-Chlorophenyl)-Anthranilic Acid, periplasmatic, no gene assigned.
- Taurine [extracellular space] <=> Taurine [periplasm]. Taurine diffusion extracellular to periplasm, no gene assigned.
- ATP [cytosol] + H2O [cytosol] + Taurine [periplasm] => ADP [cytosol] + H+ [cytosol] + phosphate [cytosol] + Taurine [cytosol]. taurine transport via ABC system, periplasmatic (EC 3.6.3.36), no gene assigned.
- Troglitazone Glucuronide [extracellular space] <=> Troglitazone Glucuronide [periplasm]. Troglitazone Glucuronide diffusion extracellular to periplasm, no gene assigned.
- H+ [periplasm] + Troglitazone Glucuronide [periplasm] => H+ [cytosol] + Troglitazone Glucuronide [cytosol]. Glucuronate transport in via proton symport Troglitazone Glucuronide, periplasmatic, no gene assigned.
- Troglitazone [cytosol] => Troglitazone [periplasm]. beta-glucuronidase reaction product export Troglitazone, periplasmatic, no gene assigned.
- Troglitazone [extracellular space] <=> Troglitazone [periplasm]. Troglitazone diffusion extracellular to periplasm, no gene assigned.
- 5,6,7,8-Tetrahydrofolate [cytosol] => 5,6,7,8-Tetrahydrofolate [periplasm]. Tetrahydrofolate secretion, periplasmatic, no gene assigned.
- 5,6,7,8-Tetrahydrofolate [extracellular space] <=> 5,6,7,8-Tetrahydrofolate [periplasm]. 5,6,7,8-Tetrahydrofolate diffusion extracellular to periplasm, no gene assigned.
- Thiamin [extracellular space] <=> Thiamin [periplasm]. Thiamin diffusion extracellular to periplasm, no gene assigned.
- ATP [cytosol] + H2O [cytosol] + Thiamin [periplasm] => ADP [cytosol] + H+ [cytosol] + phosphate [cytosol] + Thiamin [cytosol]. thiamine transport via ABC system, periplasmatic, no gene assigned.
- Thiamin [cytosol] => Thiamin [periplasm]. Thiamine export via diffusion, periplasmatic, no gene assigned.
- L-threonine [extracellular space] <=> L-threonine [periplasm]. L-threonine diffusion extracellular to periplasm, no gene assigned.
- H+ [periplasm] + L-threonine [periplasm] <=> H+ [cytosol] + L-threonine [cytosol]. L-threonine reversible transport via proton symport, periplasmatic, no gene assigned.
- thiomethyl-sulphoxide-conjugate-acetaminophen [cytosol] => thiomethyl-sulphoxide-conjugate-acetaminophen [periplasm]. beta-glucuronidase reaction product export thiomethyl-sulphoxide-conjugate-acetaminophen, periplasmatic, no gene assigned.
- thiomethyl-sulphoxide-conjugate-acetaminophen [extracellular space] <=> thiomethyl-sulphoxide-conjugate-acetaminophen [periplasm]. thiomethyl-sulphoxide-conjugate-acetaminophen diffusion extracellular to periplasm, no gene assigned.
- Thymidine [extracellular space] <=> Thymidine [periplasm]. Thymidine diffusion extracellular to periplasm, no gene assigned.
- H+ [periplasm] + Thymidine [periplasm] <=> H+ [cytosol] + Thymidine [cytosol]. Thymidine Transport in via Proton Symport Reversible, periplasmatic, no gene assigned.
- Sodium [periplasm] + Thymidine [periplasm] => Sodium [cytosol] + Thymidine [cytosol]. Thymidine Transport in via Sodium Symport, periplasmatic, no gene assigned.
- Tolfenamic Acid 1A [cytosol] => Tolfenamic Acid 1A [periplasm]. beta-glucuronidase reaction product export Tolfenamic Acid 1A, periplasmatic, no gene assigned.
- Tolfenamic Acid 1A [extracellular space] <=> Tolfenamic Acid 1A [periplasm]. Tolfenamic Acid 1A diffusion extracellular to periplasm, no gene assigned.
- Tolfenamic Acid 1B [cytosol] => Tolfenamic Acid 1B [periplasm]. beta-glucuronidase reaction product export Tolfenamic Acid 1B, periplasmatic, no gene assigned.
- Tolfenamic Acid 1B [extracellular space] <=> Tolfenamic Acid 1B [periplasm]. Tolfenamic Acid 1B diffusion extracellular to periplasm, no gene assigned.
- Tolfenamic Acid 1X [cytosol] => Tolfenamic Acid 1X [periplasm]. beta-glucuronidase reaction product export Tolfenamic Acid 1X, periplasmatic, no gene assigned.
- Tolfenamic Acid 1X [extracellular space] <=> Tolfenamic Acid 1X [periplasm]. Tolfenamic Acid 1X diffusion extracellular to periplasm, no gene assigned.
- Tolfenamic Acid 2A [cytosol] => Tolfenamic Acid 2A [periplasm]. beta-glucuronidase reaction product export Tolfenamic Acid 2A, periplasmatic, no gene assigned.
- Tolfenamic Acid 2A [extracellular space] <=> Tolfenamic Acid 2A [periplasm]. Tolfenamic Acid 2A diffusion extracellular to periplasm, no gene assigned.
- Tolfenamic Acid 2 [cytosol] => Tolfenamic Acid 2 [periplasm]. beta-glucuronidase reaction product export Tolfenamic Acid 2, periplasmatic, no gene assigned.
- Tolfenamic Acid 2 [extracellular space] <=> Tolfenamic Acid 2 [periplasm]. Tolfenamic Acid 2 diffusion extracellular to periplasm, no gene assigned.
- Tolfenamic Acid 3 [cytosol] => Tolfenamic Acid 3 [periplasm]. beta-glucuronidase reaction product export Tolfenamic Acid 3, periplasmatic, no gene assigned.
- Tolfenamic Acid 3 [extracellular space] <=> Tolfenamic Acid 3 [periplasm]. Tolfenamic Acid 3 diffusion extracellular to periplasm, no gene assigned.
- Tolfenamic Acid 4 [cytosol] => Tolfenamic Acid 4 [periplasm]. beta-glucuronidase reaction product export Tolfenamic Acid 4, periplasmatic, no gene assigned.
- Tolfenamic Acid 4 [extracellular space] <=> Tolfenamic Acid 4 [periplasm]. Tolfenamic Acid 4 diffusion extracellular to periplasm, no gene assigned.
- N-(2-Hydroxymethyl-3-Chlorophenyl)-Anthranilic Acid [extracellular space] <=> N-(2-Hydroxymethyl-3-Chlorophenyl)-Anthranilic Acid [periplasm]. N-(2-Hydroxymethyl-3-Chlorophenyl)-Anthranilic Acid  diffusion extracellular to periplasm, no gene assigned.
- H+ [periplasm] + N-(2-Hydroxymethyl-3-Chlorophenyl)-Anthranilic Acid [periplasm] => H+ [cytosol] + N-(2-Hydroxymethyl-3-Chlorophenyl)-Anthranilic Acid [cytosol]. Glucuronate transport in via proton symport N-(2-Hydroxymethyl-3-Chlorophenyl)-Anthranilic Acid, periplasmatic, no gene assigned.
- N-(2-Hydroxymethyl-3-Chloro-4-Hydroxyphenyl)-Anthranilic Acid [extracellular space] <=> N-(2-Hydroxymethyl-3-Chloro-4-Hydroxyphenyl)-Anthranilic Acid [periplasm]. N-(2-Hydroxymethyl-3-Chloro-4-Hydroxyphenyl)-Anthranilic Acid  diffusion extracellular to periplasm, no gene assigned.
- H+ [periplasm] + N-(2-Hydroxymethyl-3-Chloro-4-Hydroxyphenyl)-Anthranilic Acid [periplasm] => H+ [cytosol] + N-(2-Hydroxymethyl-3-Chloro-4-Hydroxyphenyl)-Anthranilic Acid [cytosol]. Glucuronate transport in via proton symport N-(2-Hydroxymethyl-3-Chloro-4-Hydroxyphenyl)-Anthranilic Acid, periplasmatic, no gene assigned.
- N-(2-Formyl-3-Chlorophenyl) Anthranilic Acid [extracellular space] <=> N-(2-Formyl-3-Chlorophenyl) Anthranilic Acid [periplasm]. N-(2-Formyl-3-Chlorophenyl) Anthranilic Acid  diffusion extracellular to periplasm, no gene assigned.
- H+ [periplasm] + N-(2-Formyl-3-Chlorophenyl) Anthranilic Acid [periplasm] => H+ [cytosol] + N-(2-Formyl-3-Chlorophenyl) Anthranilic Acid [cytosol]. Glucuronate transport in via proton symport N-(2-Formyl-3-Chlorophenyl) Anthranilic Acid, periplasmatic, no gene assigned.
- Tolfenamic Acid M4A [extracellular space] <=> Tolfenamic Acid M4A [periplasm]. Tolfenamic Acid M4A diffusion extracellular to periplasm, no gene assigned.
- H+ [periplasm] + Tolfenamic Acid M4A [periplasm] => H+ [cytosol] + Tolfenamic Acid M4A [cytosol]. Glucuronate transport in via proton symport Tolfenamic Acid M4A, periplasmatic, no gene assigned.
- N-(2-Methyl-3- Chloro-4-Hydroxyphenyl)-Anthranilic Acid [extracellular space] <=> N-(2-Methyl-3- Chloro-4-Hydroxyphenyl)-Anthranilic Acid [periplasm]. N-(2-Methyl-3- Chloro-4-Hydroxyphenyl)-Anthranilic Acid  diffusion extracellular to periplasm, no gene assigned.
- H+ [periplasm] + N-(2-Methyl-3- Chloro-4-Hydroxyphenyl)-Anthranilic Acid [periplasm] => H+ [cytosol] + N-(2-Methyl-3- Chloro-4-Hydroxyphenyl)-Anthranilic Acid [cytosol]. Glucuronate transport in via proton symport N-(2-Methyl-3- Chloro-4-Hydroxyphenyl)-Anthranilic Acid, periplasmatic, no gene assigned.
- Tolfenamic Acid M5A [extracellular space] <=> Tolfenamic Acid M5A [periplasm]. Tolfenamic Acid M5A diffusion extracellular to periplasm, no gene assigned.
- H+ [periplasm] + Tolfenamic Acid M5A [periplasm] => H+ [cytosol] + Tolfenamic Acid M5A [cytosol]. Glucuronate transport in via proton symport Tolfenamic Acid M5A, periplasmatic, no gene assigned.
- Tolfenamic Acid M5B [extracellular space] <=> Tolfenamic Acid M5B [periplasm]. Tolfenamic Acid M5B diffusion extracellular to periplasm, no gene assigned.
- H+ [periplasm] + Tolfenamic Acid M5B [periplasm] => H+ [cytosol] + Tolfenamic Acid M5B [cytosol]. Glucuronate transport in via proton symport Tolfenamic Acid M5B, periplasmatic, no gene assigned.
- N-(2-Methyl-3-Chloro-5-Hydroxyphenyl)-Anthranilic Acid [extracellular space] <=> N-(2-Methyl-3-Chloro-5-Hydroxyphenyl)-Anthranilic Acid [periplasm]. N-(2-Methyl-3-Chloro-5-Hydroxyphenyl)-Anthranilic Acid  diffusion extracellular to periplasm, no gene assigned.
- H+ [periplasm] + N-(2-Methyl-3-Chloro-5-Hydroxyphenyl)-Anthranilic Acid [periplasm] => H+ [cytosol] + N-(2-Methyl-3-Chloro-5-Hydroxyphenyl)-Anthranilic Acid [cytosol]. Glucuronate transport in via proton symport N-(2-Methyl-3-Chloro-5-Hydroxyphenyl)-Anthranilic Acid, periplasmatic, no gene assigned.
- N-(2-Methyl-3-Chloro-5-Hydroxyphenyl)-Anthranilic Acid [cytosol] => N-(2-Methyl-3-Chloro-5-Hydroxyphenyl)-Anthranilic Acid [periplasm]. beta-glucuronidase reaction product export N-(2-Methyl-3-Chloro-5-Hydroxyphenyl)-Anthranilic Acid, periplasmatic, no gene assigned.
- N-(2-Carboxy-3-Chlorophenyl)-Anthranilic Acid [extracellular space] <=> N-(2-Carboxy-3-Chlorophenyl)-Anthranilic Acid [periplasm]. N-(2-Carboxy-3-Chlorophenyl)-Anthranilic Acid  diffusion extracellular to periplasm, no gene assigned.
- H+ [periplasm] + N-(2-Carboxy-3-Chlorophenyl)-Anthranilic Acid [periplasm] => H+ [cytosol] + N-(2-Carboxy-3-Chlorophenyl)-Anthranilic Acid [cytosol]. Glucuronate transport in via proton symport N-(2-Carboxy-3-Chlorophenyl)-Anthranilic Acid, periplasmatic, no gene assigned.
- N-(2-Methyl-3-Chloro-4-Metoxyphenyl)-Anthranilic Acid [extracellular space] <=> N-(2-Methyl-3-Chloro-4-Metoxyphenyl)-Anthranilic Acid [periplasm]. N-(2-Methyl-3-Chloro-4-Metoxyphenyl)-Anthranilic Acid  diffusion extracellular to periplasm, no gene assigned.
- H+ [periplasm] + N-(2-Methyl-3-Chloro-4-Metoxyphenyl)-Anthranilic Acid [periplasm] => H+ [cytosol] + N-(2-Methyl-3-Chloro-4-Metoxyphenyl)-Anthranilic Acid [cytosol]. Glucuronate transport in via proton symport N-(2-Methyl-3-Chloro-4-Metoxyphenyl)-Anthranilic Acid, periplasmatic, no gene assigned.
- Tolfenamic Acid [cytosol] => Tolfenamic Acid [periplasm]. beta-glucuronidase reaction product export Tolfenamic Acid, periplasmatic, no gene assigned.
- Tolfenamic Acid [extracellular space] <=> Tolfenamic Acid [periplasm]. Tolfenamic Acid diffusion extracellular to periplasm, no gene assigned.
- Telmisartan Glucuronide [extracellular space] <=> Telmisartan Glucuronide [periplasm]. Telmisartan Glucuronide diffusion extracellular to periplasm, no gene assigned.
- H+ [periplasm] + Telmisartan Glucuronide [periplasm] => H+ [cytosol] + Telmisartan Glucuronide [cytosol]. Glucuronate transport in via proton symport Telmisartan Glucuronide, periplasmatic, no gene assigned.
- Telmisartan [cytosol] => Telmisartan [periplasm]. beta-glucuronidase reaction product export Telmisartan, periplasmatic, no gene assigned.
- Telmisartan [extracellular space] <=> Telmisartan [periplasm]. Telmisartan diffusion extracellular to periplasm, no gene assigned.
- thiomethyl-conjugate-acetaminophen [cytosol] => thiomethyl-conjugate-acetaminophen [periplasm]. beta-glucuronidase reaction product export thiomethyl-conjugate-acetaminophen, periplasmatic, no gene assigned.
- thiomethyl-conjugate-acetaminophen [extracellular space] <=> thiomethyl-conjugate-acetaminophen [periplasm]. thiomethyl-conjugate-acetaminophen diffusion extracellular to periplasm, no gene assigned.
- Trimethylamine N-oxide [extracellular space] <=> Trimethylamine N-oxide [periplasm]. Trimethylamine N-oxide diffusion extracellular to periplasm, no gene assigned.
- trimethylamine [extracellular space] <=> trimethylamine [periplasm]. trimethylamine diffusion extracellular to periplasm, no gene assigned.
- Tolcapone N-Acetyl Amino Glucuronide [extracellular space] <=> Tolcapone N-Acetyl Amino Glucuronide [periplasm]. Tolcapone N-Acetyl Amino Glucuronide diffusion extracellular to periplasm, no gene assigned.
- H+ [periplasm] + Tolcapone N-Acetyl Amino Glucuronide [periplasm] => H+ [cytosol] + Tolcapone N-Acetyl Amino Glucuronide [cytosol]. Glucuronate transport in via proton symport Tolcapone N-Acetyl Amino Glucuronide, periplasmatic, no gene assigned.
- Tolcapone N-Acetyl Amino Metabolite [cytosol] => Tolcapone N-Acetyl Amino Metabolite [periplasm]. beta-glucuronidase reaction product export Tolcapone N-Acetyl Amino Metabolite, periplasmatic, no gene assigned.
- Tolcapone N-Acetyl Amino Metabolite [extracellular space] <=> Tolcapone N-Acetyl Amino Metabolite [periplasm]. Tolcapone N-Acetyl Amino Metabolite diffusion extracellular to periplasm, no gene assigned.
- Tolcapone Amine Glucuronide [extracellular space] <=> Tolcapone Amine Glucuronide [periplasm]. Tolcapone Amine Glucuronide diffusion extracellular to periplasm, no gene assigned.
- H+ [periplasm] + Tolcapone Amine Glucuronide [periplasm] => H+ [cytosol] + Tolcapone Amine Glucuronide [cytosol]. Glucuronate transport in via proton symport Tolcapone Amine Glucuronide, periplasmatic, no gene assigned.
- Tolcapone Amine Derivative [cytosol] => Tolcapone Amine Derivative [periplasm]. beta-glucuronidase reaction product export Tolcapone Amine Derivative, periplasmatic, no gene assigned.
- Tolcapone Amine Derivative [extracellular space] <=> Tolcapone Amine Derivative [periplasm]. Tolcapone Amine Derivative diffusion extracellular to periplasm, no gene assigned.
- Tolcapone 3-Beta-D-Glucuronide [extracellular space] <=> Tolcapone 3-Beta-D-Glucuronide [periplasm]. Tolcapone 3-Beta-D-Glucuronide diffusion extracellular to periplasm, no gene assigned.
- H+ [periplasm] + Tolcapone 3-Beta-D-Glucuronide [periplasm] => H+ [cytosol] + Tolcapone 3-Beta-D-Glucuronide [cytosol]. Glucuronate transport in via proton symport Tolcapone 3-Beta-D-Glucuronide, periplasmatic, no gene assigned.
- Tolcapone [cytosol] => Tolcapone [periplasm]. beta-glucuronidase reaction product export Tolcapone?Ñ?è, periplasmatic, no gene assigned.
- Tolcapone [extracellular space] <=> Tolcapone [periplasm]. Tolcapone?Ñ?è diffusion extracellular to periplasm, no gene assigned.
- Tempol Hydroxylamine [cytosol] => Tempol Hydroxylamine [periplasm]. beta-glucuronidase reaction product export Tempol Hydroxylamine, periplasmatic, no gene assigned.
- Tempol Hydroxylamine [extracellular space] <=> Tempol Hydroxylamine [periplasm]. Tempol Hydroxylamine diffusion extracellular to periplasm, no gene assigned.
- Tempol 1-O-Glucuronide And 4-O-Glucoside [extracellular space] <=> Tempol 1-O-Glucuronide And 4-O-Glucoside [periplasm]. Tempol 1-O-Glucuronide And 4-O-Glucoside diffusion extracellular to periplasm, no gene assigned.
- H+ [periplasm] + Tempol 1-O-Glucuronide And 4-O-Glucoside [periplasm] => H+ [cytosol] + Tempol 1-O-Glucuronide And 4-O-Glucoside [cytosol]. Glucuronate transport in via proton symport Tempol 1-O-Glucuronide And 4-O-Glucoside, periplasmatic, no gene assigned.
- Tempol 4-O-Glucuronide [extracellular space] <=> Tempol 4-O-Glucuronide [periplasm]. Tempol 4-O-Glucuronide diffusion extracellular to periplasm, no gene assigned.
- H+ [periplasm] + Tempol 4-O-Glucuronide [periplasm] => H+ [cytosol] + Tempol 4-O-Glucuronide [cytosol]. Glucuronate transport in via proton symport Tempol 4-O-Glucuronide, periplasmatic, no gene assigned.
- Tempol 4-O-Glucoside [cytosol] => Tempol 4-O-Glucoside [periplasm]. beta-glucuronidase reaction product export Tempol 4-O-Glucoside, periplasmatic, no gene assigned.
- Tempol 4-O-Glucoside [extracellular space] <=> Tempol 4-O-Glucoside [periplasm]. Tempol 4-O-Glucoside diffusion extracellular to periplasm, no gene assigned.
- Trehalose [extracellular space] <=> Trehalose [periplasm]. Trehalose diffusion extracellular to periplasm, no gene assigned.
- Phosphoenolpyruvate [cytosol] + Trehalose [periplasm] => Pyruvate [cytosol] + alpha,alpha-Trehalose 6-phosphate [cytosol]. trehalose transport via PEP:Pyr PTS, periplasmatic (EC 2.7.1.69), no gene assigned.
- L-tryptophan [extracellular space] <=> L-tryptophan [periplasm]. L-tryptophan diffusion extracellular to periplasm, no gene assigned.
- H+ [periplasm] + L-tryptophan [periplasm] <=> H+ [cytosol] + L-tryptophan [cytosol]. L-tryptophan reversible transport via proton symport, periplasmatic, no gene assigned.
- thiomethyl-sulphoxide-acetaminophen-glucuronide [extracellular space] <=> thiomethyl-sulphoxide-acetaminophen-glucuronide [periplasm]. thiomethyl-sulphoxide-acetaminophen-glucuronide diffusion extracellular to periplasm, no gene assigned.
- H+ [periplasm] + thiomethyl-sulphoxide-acetaminophen-glucuronide [periplasm] => H+ [cytosol] + thiomethyl-sulphoxide-acetaminophen-glucuronide [cytosol]. Glucuronate transport in via proton symport thiomethyl-sulphoxide-acetaminophen-glucuronide, periplasmatic, no gene assigned.
- thiosulfate(2-) [extracellular space] <=> thiosulfate(2-) [periplasm]. thiosulfate(2-) diffusion extracellular to periplasm, no gene assigned.
- ATP [cytosol] + H2O [cytosol] + thiosulfate(2-) [periplasm] => ADP [cytosol] + H+ [cytosol] + phosphate [cytosol] + thiosulfate(2-) [cytosol]. thiosulfate transport via ABC system, periplasmatic (EC 3.6.3.25), no gene assigned.
- tetradecanoate (n-C14:0) [extracellular space] <=> tetradecanoate (n-C14:0) [periplasm]. tetradecanoate (n-C14:0) diffusion extracellular to periplasm, no gene assigned.
- H+ [periplasm] + tetradecanoate (n-C14:0) [periplasm] => H+ [cytosol] + tetradecanoate (n-C14:0) [cytosol]. Tetradecanoate transport via proton symport, periplasmatic, no gene assigned.
- L-tyrosine [extracellular space] <=> L-tyrosine [periplasm]. L-tyrosine diffusion extracellular to periplasm, no gene assigned.
- H+ [periplasm] + L-tyrosine [periplasm] <=> H+ [cytosol] + L-tyrosine [cytosol]. L-tyrosine reversible transport via proton symport, periplasmatic, no gene assigned.
- uracil [extracellular space] <=> uracil [periplasm]. uracil diffusion extracellular to periplasm, no gene assigned.
- H+ [periplasm] + uracil [periplasm] => H+ [cytosol] + uracil [cytosol]. uracil transport in via proton symport, periplasmatic, no gene assigned.
- Uridine [extracellular space] <=> Uridine [periplasm]. Uridine diffusion extracellular to periplasm, no gene assigned.
- H+ [periplasm] + Uridine [periplasm] <=> H+ [cytosol] + Uridine [cytosol]. Uridine Transport in via Proton Symport Reversible, periplasmatic, no gene assigned.
- Sodium [periplasm] + Uridine [periplasm] => Sodium [cytosol] + Uridine [cytosol]. Uridine Transport in via Sodium Symport, periplasmatic, no gene assigned.
- L-valine [extracellular space] <=> L-valine [periplasm]. L-valine diffusion extracellular to periplasm, no gene assigned.
- ATP [cytosol] + H2O [cytosol] + L-valine [periplasm] => ADP [cytosol] + H+ [cytosol] + phosphate [cytosol] + L-valine [cytosol]. L-valine transport via ABC system, periplasmatic, no gene assigned.
- H+ [periplasm] + L-valine [periplasm] <=> H+ [cytosol] + L-valine [cytosol]. L-valine reversible transport via proton symport, periplasmatic, no gene assigned.
- Xanthine [extracellular space] <=> Xanthine [periplasm]. Xanthine diffusion extracellular to periplasm, no gene assigned.
- H+ [periplasm] + Xanthine [periplasm] => H+ [cytosol] + Xanthine [cytosol]. xanthine transport in via proton symport, periplasmatic, no gene assigned.
- aldehydo-D-xylose [extracellular space] <=> aldehydo-D-xylose [periplasm]. aldehydo-D-xylose diffusion extracellular to periplasm, no gene assigned.
- ATP [cytosol] + H2O [cytosol] + aldehydo-D-xylose [periplasm] => ADP [cytosol] + H+ [cytosol] + phosphate [cytosol] + aldehydo-D-xylose [cytosol]. D-xylose transport via ABC system, periplasmatic, no gene assigned.
- aldehydo-D-xylose [periplasm] <=> aldehydo-D-xylose [cytosol]. D-Xylose Reversible Transport, periplasmatic, no gene assigned.
- Zinc [extracellular space] <=> Zinc [periplasm]. Zinc diffusion extracellular to periplasm, no gene assigned.
- ATP [cytosol] + H2O [cytosol] + Zinc [periplasm] => ADP [cytosol] + H+ [cytosol] + phosphate [cytosol] + Zinc [cytosol]. zinc transport via ABC system, periplasmatic (EC 3.6.3.5), no gene assigned.